# Butanoate metabolism - Enterobacter hormaechei subsp. steigerwaltii
KEGG pathway ecly00650
Organism: Enterobacter hormaechei subsp. steigerwaltii (Prokaryotes > Bacteria > Enterobacteria > Enterobacter)
Derived from the reference map by orthology, which does not show that the pathway is active here.
Class: Metabolism > Carbohydrate metabolism

GABA (gamma-Aminobutyrate) shunt (module M00027, partly present):
(1) L-Glutamate => 4-Aminobutanoate. Reaction R00261. No gene is listed for this step.
(2) 4-Aminobutanoate <=> Succinate semialdehyde. 4-Aminobutanoate + 2-Oxoglutarate <=> Succinate semialdehyde + L-Glutamate (R01648, EC 2.6.1.19). Catalysed by 4-aminobutyrate aminotransferase: LI62_23220.
(3) Succinate semialdehyde => Succinate. Succinate semialdehyde + NAD+ + H2O <=> Succinate + NADH + H+ (R00713, EC 1.2.1.16, 1.2.1.24). Catalysed by succinate-semialdehyde dehydrogenase / glutarate-semialdehyde dehydrogenase: LI62_03450, gabD (LI62_22250); succinate-semialdehyde dehydrogenase: LI62_11525. Alternatively: Succinate semialdehyde + NADP+ + H2O <=> Succinate + NADPH + H+ (R00714, EC 1.2.1.16, 1.2.1.79). Catalysed by succinate-semialdehyde dehydrogenase / glutarate-semialdehyde dehydrogenase: LI62_03450, gabD; succinate-semialdehyde dehydrogenase: LI62_11525.

Further reactions:
Acetyl-CoA <=> Acetoacetyl-CoA. 2 Acetyl-CoA <=> CoA + Acetoacetyl-CoA (R00238, EC 2.3.1.9). Catalysed by acetyl-CoA C-acetyltransferase: LI62_19745.
Succinate <=> Fumarate. Quinone + Succinate <=> Hydroquinone + Fumarate (R02164, EC 1.3.5.1). Catalysed by succinate dehydrogenase flavoprotein subunit: sdhA (LI62_07145); succinate dehydrogenase iron-sulfur subunit: sdhB (LI62_07150); succinate dehydrogenase cytochrome b subunit: sdhC (LI62_07135); succinate dehydrogenase membrane anchor subunit: sdhD (LI62_07140); succinate dehydrogenase flavoprotein subunit: LI62_02480; succinate dehydrogenase iron-sulfur subunit: LI62_02475; succinate dehydrogenase subunit C: LI62_02470; succinate dehydrogenase subunit D: LI62_02465.
Pyruvate => Acetyl-CoA. Acetyl-CoA + Formate <=> CoA + Pyruvate (R00212, EC 2.3.1.54). Catalysed by formate C-acetyltransferase: LI62_08235, LI62_21660.
Pyruvate => (S)-2-Acetolactate. (S)-2-Acetolactate + CO2 <=> 2 Pyruvate (R00226, EC 2.2.1.6). Catalysed by acetolactate synthase I/II/III large subunit: LI62_00440, LI62_04115, LI62_06435, LI62_20095, LI62_24085; acetolactate synthase I/III small subunit: LI62_00445, ilvH (LI62_04120); acetolactate synthase II small subunit: ilvM (LI62_24080).
(S)-2-Acetolactate => (R)-Acetoin. (S)-2-Acetolactate <=> (R)-Acetoin + CO2 (R02948, EC 4.1.1.5). Catalysed by acetolactate decarboxylase: LI62_06430.
(R)-Acetoin <=> (R,R)-Butane-2,3-diol. (R,R)-Butane-2,3-diol + NAD+ <=> (R)-Acetoin + NADH + H+ (R02946, EC 1.1.1.4). Catalysed by meso-butanediol dehydrogenase / (S,S)-butanediol dehydrogenase / diacetyl reductase: LI62_06440.
Diacetyl => (R)-Acetoin. (R)-Acetoin + NAD+ <=> Diacetyl + NADH + H+ (R02855, EC 1.1.1.303). Catalysed by meso-butanediol dehydrogenase / (S,S)-butanediol dehydrogenase / diacetyl reductase: LI62_06440.
Diacetyl => (S)-Acetoin. Diacetyl + NADH + H+ <=> (S)-Acetoin + NAD+ (R09078, EC 1.1.1.304). Catalysed by meso-butanediol dehydrogenase / (S,S)-butanediol dehydrogenase / diacetyl reductase: LI62_06440.
(S)-Acetoin <=> (S,S)-Butane-2,3-diol. (S,S)-Butane-2,3-diol + NAD+ <=> (S)-Acetoin + NADH + H+ (R03707, EC 1.1.1.76). Catalysed by meso-butanediol dehydrogenase / (S,S)-butanediol dehydrogenase / diacetyl reductase: LI62_06440.
Pyruvate => Acetyl-CoA. 2 Reduced ferredoxin + Acetyl-CoA + CO2 + 2 H+ <=> 2 Oxidized ferredoxin + Pyruvate + CoA (R01196, EC 1.2.7.1). Catalysed by pyruvate-ferredoxin/flavodoxin oxidoreductase: LI62_13605.
Butanal => Butanoyl-CoA. Butanal + CoA + NAD+ <=> Butanoyl-CoA + NADH + H+ (R01172, EC 1.2.1.10). Catalysed by acetaldehyde dehydrogenase / alcohol dehydrogenase: LI62_14210.
Crotonoyl-CoA <=> (S)-3-Hydroxybutanoyl-CoA. (S)-3-Hydroxybutanoyl-CoA <=> Crotonoyl-CoA + H2O (R03026, EC 4.2.1.17). Catalysed by enoyl-CoA hydratase: LI62_11065; 3-hydroxyacyl-CoA dehydrogenase / enoyl-CoA hydratase / 3-hydroxybutyryl-CoA epimerase: fadJ (LI62_17105); 3-hydroxyacyl-CoA dehydrogenase / enoyl-CoA hydratase / 3-hydroxybutyryl-CoA epimerase / enoyl-CoA isomerase: fadB (LI62_23820).
(S)-3-Hydroxybutanoyl-CoA <=> Acetoacetyl-CoA. (S)-3-Hydroxybutanoyl-CoA + NAD+ <=> Acetoacetyl-CoA + NADH + H+ (R01975, EC 1.1.1.35). Catalysed by 3-hydroxyacyl-CoA dehydrogenase / enoyl-CoA hydratase / 3-hydroxybutyryl-CoA epimerase: fadJ; 3-hydroxyacyl-CoA dehydrogenase / enoyl-CoA hydratase / 3-hydroxybutyryl-CoA epimerase / enoyl-CoA isomerase: fadB.
(S)-3-Hydroxybutanoyl-CoA <=> Acetoacetyl-CoA. (S)-3-Hydroxybutanoyl-CoA + NADP+ <=> Acetoacetyl-CoA + NADPH + H+ (R01976, EC 1.1.1.157). Catalysed by 3-hydroxybutyryl-CoA dehydrogenase: LI62_11075.
(S)-3-Hydroxybutanoyl-CoA <=> (R)-3-Hydroxybutanoyl-CoA (R03276, EC 5.1.2.3). Catalysed by 3-hydroxyacyl-CoA dehydrogenase / enoyl-CoA hydratase / 3-hydroxybutyryl-CoA epimerase: fadJ; 3-hydroxyacyl-CoA dehydrogenase / enoyl-CoA hydratase / 3-hydroxybutyryl-CoA epimerase / enoyl-CoA isomerase: fadB.
4-Hydroxybutanoic acid <=> Succinate semialdehyde. 4-Hydroxybutanoic acid + NAD+ <=> Succinate semialdehyde + NADH + H+ (R01644, EC 1.1.1.61). Catalysed by 4-hydroxybutyrate dehydrogenase / sulfolactaldehyde 3-reductase: LI62_24595.
meso-2,3-Butanediol <=> (R)-Acetoin. meso-2,3-Butanediol + NAD+ <=> (R)-Acetoin + NADH + H+ (R10505, EC 1.1.1.-). Catalysed by meso-butanediol dehydrogenase / (S,S)-butanediol dehydrogenase / diacetyl reductase: LI62_06440.
